Pathway: Degradation of aromatic compounds - Methanococcoides methylutens
KEGG pathway mmet01220
Organism: Methanococcoides methylutens (Prokaryotes > Archaea > Methanobacteriota > Methanococcoides)
The steps and any description are KEGG's general ones. This genome's genes are matched to them by orthology.
Class: Pathway map

Microorganisms are known to be capable of degrading diverse chemical substances including man-made chemicals in the environment that are mostly aromatic compounds. This diagram illustrates combination patterns of reaction modules for biodegradation of aromatic compounds, consisting of three main types of ring dihydroxylation modules, followed by meta- or ortho-cleavage modules, together with an optional preprocessing module for converting methyl group to carboxyl group on the aromatic ring.

Reactions:
  Phenol => 4-Hydroxybenzoate. 4-Hydroxybenzoate <=> Phenol + CO2 (R01238, EC 4.1.1.61). Catalysed by flavin prenyltransferase: MCMEM_1899.
